modelKMX_SOD (edkerk/pcSecYeastSpecies): Reactions with no subsystem (part 58 of 106)
Organism: an organism or community that the file does not name
17127 reactions and 738 genes.

12980. KLMA_30509_Post_translation_PSTA_sec_RAC_complex
   KLMA 30509 peptide -> KLMA 30509 translocate 1  (cytoplasm)

12981. KLMA_30509_Post_translation_PSTA_sec_Ssa1_Ydj1_Snl1_complex
   ATP + H2O + KLMA 30509 translocate 1 -> H+ + ADP + phosphate + KLMA 30509 translocate 2  (cytoplasm)

12982. KLMA_30509_Post_translation_PSTA_sec_SEC61SEC63C_complex
   KLMA 30509 translocate 2 -> KLMA 30509 translocate 3  (cytoplasm)

12983. KLMA_30523 folding into c
   KLMA 30523 peptide -> KLMA 30523 folding  (cytoplasm)

12984. KLMA_30523 Misfolding
   KLMA 30523 folding -> KLMA 30523 misfolding  (cytoplasm)

12985. KLMA_30523 Misfolding
   KLMA 30523 misfolding -> KLMA 30523 subunit  (cytoplasm)

12986. r_KLMA_30523_subunit_degradation
   243 ATP + 243 H2O + KLMA 30523 subunit -> 243 H+ + 243 ADP + 243 phosphate + 13 L-glycine + 9 L-serine + 11 L-glutamate + 7 L-glutamine + 13 L-aspartate + 8 L-alanine + 9 L-asparagine + 7 L-arginine + 14 L-threonine + 2 L-cysteine + 2 L-tryptophan + 4 L-methionine + 15 L-leucine + 11 L-valine + 16 L-isoleucine + 11 L-lysine + 17 L-proline + 3 L-histidine + 7 L-phenylalanine + 9 L-tyrosine  (cytoplasm)

12987. KLMA_30526 folding into c
   KLMA 30526 peptide -> KLMA 30526 folding  (cytoplasm)

12988. KLMA_30526 Misfolding
   KLMA 30526 folding -> KLMA 30526 misfolding  (cytoplasm)

12989. KLMA_30526 Misfolding
   KLMA 30526 misfolding -> KLMA 30526 subunit  (cytoplasm)

12990. r_KLMA_30526_subunit_degradation
   425 ATP + 425 H2O + KLMA 30526 subunit -> 425 H+ + 425 ADP + 425 phosphate + 24 L-glycine + 24 L-serine + 28 L-glutamate + 7 L-glutamine + 23 L-aspartate + 17 L-alanine + 7 L-asparagine + 20 L-arginine + 19 L-threonine + 9 L-cysteine + 2 L-tryptophan + 6 L-methionine + 38 L-leucine + 20 L-valine + 30 L-isoleucine + 24 L-lysine + 14 L-proline + 4 L-histidine + 8 L-phenylalanine + 4 L-tyrosine  (cytoplasm)

12991. KLMA_30539 signal peptide recognition
   KLMA 30539 peptide -> KLMA 30539 translocate 1  (cytoplasm)

12992. KLMA_30539 signal peptide recognition
   KLMA 30539 translocate 1 -> KLMA 30539 translocate 2  (cytoplasm)

12993. Biding of KLMA_30539-SRPC-SRC to the translocator SEC61C SRCPC and SRC dissociation
   2 H2O + 2 GTP + KLMA 30539 translocate 2 -> H+ + 2 phosphate + 2 GDP + KLMA 30539 translocate 3  (cytoplasm)

12994. Biding of KLMA_30539-SRPC-SRC to the translocator SEC61C alternative SRCPC and SRC dissociation
   2 H2O + 2 GTP + KLMA 30539 translocate 2 -> H+ + 2 phosphate + 2 GDP + KLMA 30539 translocate 3  (cytoplasm)

12995. KLMA_30545 signal peptide recognition
   KLMA 30545 peptide -> KLMA 30545 translocate 1  (cytoplasm)

12996. KLMA_30545 signal peptide recognition
   KLMA 30545 translocate 1 -> KLMA 30545 translocate 2  (cytoplasm)

12997. Biding of KLMA_30545-SRPC-SRC to the translocator SEC61C SRCPC and SRC dissociation
   2 H2O + 2 GTP + KLMA 30545 translocate 2 -> H+ + 2 phosphate + 2 GDP + KLMA 30545 translocate 3  (cytoplasm)

12998. Biding of KLMA_30545-SRPC-SRC to the translocator SEC61C alternative SRCPC and SRC dissociation
   2 H2O + 2 GTP + KLMA 30545 translocate 2 -> H+ + 2 phosphate + 2 GDP + KLMA 30545 translocate 3  (cytoplasm)

12999. KLMA_30556 folding into c
   KLMA 30556 peptide -> KLMA 30556 folding  (cytoplasm)

13000. KLMA_30556 Misfolding
   KLMA 30556 folding -> KLMA 30556 misfolding  (cytoplasm)

13001. KLMA_30556 Misfolding
   KLMA 30556 misfolding -> KLMA 30556 subunit  (cytoplasm)

13002. r_KLMA_30556_subunit_degradation
   737 ATP + 737 H2O + KLMA 30556 subunit -> 737 H+ + 737 ADP + 737 phosphate + 35 L-glycine + 33 L-serine + 38 L-glutamate + 21 L-glutamine + 33 L-aspartate + 27 L-alanine + 37 L-asparagine + 21 L-arginine + 25 L-threonine + 8 L-cysteine + 10 L-tryptophan + 14 L-methionine + 56 L-leucine + 34 L-valine + 38 L-isoleucine + 44 L-lysine + 27 L-proline + 18 L-histidine + 29 L-phenylalanine + 20 L-tyrosine  (cytoplasm)

13003. KLMA_30557 folding into c
   KLMA 30557 peptide -> KLMA 30557 folding  (cytoplasm)

13004. KLMA_30557 Misfolding
   KLMA 30557 folding -> KLMA 30557 misfolding  (cytoplasm)

13005. KLMA_30557 Misfolding
   KLMA 30557 misfolding -> KLMA 30557 subunit  (cytoplasm)

13006. r_KLMA_30557_subunit_degradation
   471 ATP + 471 H2O + KLMA 30557 subunit -> 471 H+ + 471 ADP + 471 phosphate + 12 L-glycine + 26 L-serine + 28 L-glutamate + 14 L-glutamine + 27 L-aspartate + 10 L-alanine + 18 L-asparagine + 10 L-arginine + 22 L-threonine + 13 L-cysteine + 6 L-tryptophan + 10 L-methionine + 29 L-leucine + 23 L-valine + 25 L-isoleucine + 29 L-lysine + 12 L-proline + 9 L-histidine + 24 L-phenylalanine + 17 L-tyrosine  (cytoplasm)

13007. KLMA_30562 folding into c
   KLMA 30562 peptide -> KLMA 30562 folding  (cytoplasm)

13008. KLMA_30562 Misfolding
   KLMA 30562 folding -> KLMA 30562 misfolding  (cytoplasm)

13009. KLMA_30562 Misfolding
   KLMA 30562 misfolding -> KLMA 30562 subunit  (cytoplasm)

13010. r_KLMA_30562_subunit_degradation
   384 ATP + 384 H2O + KLMA 30562 subunit -> 384 H+ + 384 ADP + 384 phosphate + 17 L-glycine + 18 L-serine + 29 L-glutamate + 10 L-glutamine + 16 L-aspartate + 7 L-alanine + 11 L-asparagine + 5 L-arginine + 18 L-threonine + L-cysteine + 8 L-tryptophan + 5 L-methionine + 34 L-leucine + 26 L-valine + 13 L-isoleucine + 27 L-lysine + 19 L-proline + 12 L-histidine + 12 L-phenylalanine + 9 L-tyrosine  (cytoplasm)

13011. KLMA_30577 folding into c
   KLMA 30577 peptide -> KLMA 30577 folding  (cytoplasm)

13012. KLMA_30577 Misfolding
   KLMA 30577 folding -> KLMA 30577 misfolding  (cytoplasm)

13013. KLMA_30577 Misfolding
   KLMA 30577 misfolding -> KLMA 30577 subunit  (cytoplasm)

13014. r_KLMA_30577_subunit_degradation
   439 ATP + 439 H2O + KLMA 30577 subunit -> 439 H+ + 439 ADP + 439 phosphate + 14 L-glycine + 16 L-serine + 25 L-glutamate + 13 L-glutamine + 22 L-aspartate + 21 L-alanine + 21 L-asparagine + 19 L-arginine + 17 L-threonine + 6 L-cysteine + 5 L-tryptophan + 5 L-methionine + 30 L-leucine + 24 L-valine + 20 L-isoleucine + 21 L-lysine + 21 L-proline + 11 L-histidine + 14 L-phenylalanine + 14 L-tyrosine  (cytoplasm)

13015. KLMA_30583_Post_translation_PSTA_sec_RAC_complex
   KLMA 30583 peptide -> KLMA 30583 translocate 1  (cytoplasm)

13016. KLMA_30583_Post_translation_PSTA_sec_Ssa1_Ydj1_Snl1_complex
   ATP + H2O + KLMA 30583 translocate 1 -> H+ + ADP + phosphate + KLMA 30583 translocate 2  (cytoplasm)

13017. KLMA_30583_Post_translation_PSTA_sec_SEC61SEC63C_complex
   KLMA 30583 translocate 2 -> KLMA 30583 translocate 3  (cytoplasm)

13018. KLMA_30588 folding into c
   KLMA 30588 peptide -> KLMA 30588 folding  (cytoplasm)

13019. KLMA_30588 Misfolding
   KLMA 30588 folding -> KLMA 30588 misfolding  (cytoplasm)

13020. KLMA_30588 Misfolding
   KLMA 30588 misfolding -> KLMA 30588 subunit  (cytoplasm)

13021. r_KLMA_30588_subunit_degradation
   696 ATP + 696 H2O + KLMA 30588 subunit -> 696 H+ + 696 ADP + 696 phosphate + 22 L-glycine + 45 L-serine + 26 L-glutamate + 13 L-glutamine + 35 L-aspartate + 24 L-alanine + 31 L-asparagine + 15 L-arginine + 29 L-threonine + 17 L-cysteine + 9 L-tryptophan + 13 L-methionine + 72 L-leucine + 31 L-valine + 30 L-isoleucine + 33 L-lysine + 29 L-proline + 17 L-histidine + 24 L-phenylalanine + 22 L-tyrosine  (cytoplasm)

13022. KLMA_30595_Post_translation_PSTA_sec_RAC_complex
   KLMA 30595 peptide -> KLMA 30595 translocate 1  (cytoplasm)

13023. KLMA_30595_Post_translation_PSTA_sec_Ssa1_Ydj1_Snl1_complex
   ATP + H2O + KLMA 30595 translocate 1 -> H+ + ADP + phosphate + KLMA 30595 translocate 2  (cytoplasm)

13024. KLMA_30595_Post_translation_PSTA_sec_SEC61SEC63C_complex
   KLMA 30595 translocate 2 -> KLMA 30595 translocate 3  (cytoplasm)

13025. KLMA_30601_Post_translation_PSTA_sec_RAC_complex
   KLMA 30601 peptide -> KLMA 30601 translocate 1  (cytoplasm)

13026. KLMA_30601_Post_translation_PSTA_sec_Ssa1_Ydj1_Snl1_complex
   ATP + H2O + KLMA 30601 translocate 1 -> H+ + ADP + phosphate + KLMA 30601 translocate 2  (cytoplasm)

13027. KLMA_30601_Post_translation_PSTA_sec_SEC61SEC63C_complex
   KLMA 30601 translocate 2 -> KLMA 30601 translocate 3  (cytoplasm)

13028. KLMA_30602 folding into c
   KLMA 30602 peptide -> KLMA 30602 folding  (cytoplasm)

13029. KLMA_30602 Misfolding
   KLMA 30602 folding -> KLMA 30602 misfolding  (cytoplasm)

13030. KLMA_30602 Misfolding
   KLMA 30602 misfolding -> KLMA 30602 subunit  (cytoplasm)

13031. r_KLMA_30602_subunit_degradation
   919 ATP + 919 H2O + KLMA 30602 subunit -> 919 H+ + 919 ADP + 919 phosphate + 48 L-glycine + 48 L-serine + 44 L-glutamate + 21 L-glutamine + 43 L-aspartate + 56 L-alanine + 22 L-asparagine + 27 L-arginine + 50 L-threonine + 7 L-cysteine + 11 L-tryptophan + 10 L-methionine + 62 L-leucine + 55 L-valine + 37 L-isoleucine + 48 L-lysine + 41 L-proline + 16 L-histidine + 29 L-phenylalanine + 33 L-tyrosine  (cytoplasm)

13032. KLMA_30607_Post_translation_PSTA_sec_RAC_complex
   KLMA 30607 peptide -> KLMA 30607 translocate 1  (cytoplasm)

13033. KLMA_30607_Post_translation_PSTA_sec_Ssa1_Ydj1_Snl1_complex
   ATP + H2O + KLMA 30607 translocate 1 -> H+ + ADP + phosphate + KLMA 30607 translocate 2  (cytoplasm)

13034. KLMA_30607_Post_translation_PSTA_sec_SEC61SEC63C_complex
   KLMA 30607 translocate 2 -> KLMA 30607 translocate 3  (cytoplasm)

13035. KLMA_30617 signal peptide recognition
   KLMA 30617 peptide -> KLMA 30617 translocate 1  (cytoplasm)

13036. KLMA_30617 signal peptide recognition
   KLMA 30617 translocate 1 -> KLMA 30617 translocate 2  (cytoplasm)

13037. Biding of KLMA_30617-SRPC-SRC to the translocator SEC61C SRCPC and SRC dissociation
   2 H2O + 2 GTP + KLMA 30617 translocate 2 -> H+ + 2 phosphate + 2 GDP + KLMA 30617 translocate 3  (cytoplasm)

13038. Biding of KLMA_30617-SRPC-SRC to the translocator SEC61C alternative SRCPC and SRC dissociation
   2 H2O + 2 GTP + KLMA 30617 translocate 2 -> H+ + 2 phosphate + 2 GDP + KLMA 30617 translocate 3  (cytoplasm)

13039. KLMA_30634 folding into c
   KLMA 30634 peptide -> KLMA 30634 folding  (cytoplasm)

13040. KLMA_30634 Misfolding
   KLMA 30634 folding -> KLMA 30634 misfolding  (cytoplasm)

13041. KLMA_30634 Misfolding
   KLMA 30634 misfolding -> KLMA 30634 subunit  (cytoplasm)

13042. r_KLMA_30634_subunit_degradation
   434 ATP + 434 H2O + KLMA 30634 subunit -> 434 H+ + 434 ADP + 434 phosphate + 19 L-glycine + 23 L-serine + 28 L-glutamate + 11 L-glutamine + 21 L-aspartate + 40 L-alanine + 10 L-asparagine + 8 L-arginine + 20 L-threonine + 2 L-tryptophan + 5 L-methionine + 28 L-leucine + 26 L-valine + 24 L-isoleucine + 32 L-lysine + 10 L-proline + 4 L-histidine + 14 L-phenylalanine + 10 L-tyrosine  (cytoplasm)

13043. KLMA_30641 folding into c
   KLMA 30641 peptide -> KLMA 30641 folding  (cytoplasm)

13044. KLMA_30641 Misfolding
   KLMA 30641 folding -> KLMA 30641 misfolding  (cytoplasm)

13045. KLMA_30641 Misfolding
   KLMA 30641 misfolding -> KLMA 30641 subunit  (cytoplasm)

13046. r_KLMA_30641_subunit_degradation
   377 ATP + 377 H2O + KLMA 30641 subunit -> 377 H+ + 377 ADP + 377 phosphate + 17 L-glycine + 20 L-serine + 23 L-glutamate + 5 L-glutamine + 12 L-aspartate + 28 L-alanine + 14 L-asparagine + 12 L-arginine + 15 L-threonine + 3 L-cysteine + 2 L-tryptophan + 6 L-methionine + 24 L-leucine + 19 L-valine + 24 L-isoleucine + 20 L-lysine + 17 L-proline + 6 L-histidine + 14 L-phenylalanine + 10 L-tyrosine  (cytoplasm)

13047. KLMA_30643 folding into c
   KLMA 30643 peptide -> KLMA 30643 folding  (cytoplasm)

13048. KLMA_30643 Misfolding
   KLMA 30643 folding -> KLMA 30643 misfolding  (cytoplasm)

13049. KLMA_30643 Misfolding
   KLMA 30643 misfolding -> KLMA 30643 subunit  (cytoplasm)

13050. r_KLMA_30643_subunit_degradation
   548 ATP + 548 H2O + KLMA 30643 subunit -> 548 H+ + 548 ADP + 548 phosphate + 29 L-glycine + 29 L-serine + 36 L-glutamate + 21 L-glutamine + 27 L-aspartate + 23 L-alanine + 14 L-asparagine + 22 L-arginine + 17 L-threonine + 7 L-cysteine + 5 L-tryptophan + 8 L-methionine + 40 L-leucine + 24 L-valine + 35 L-isoleucine + 29 L-lysine + 17 L-proline + 4 L-histidine + 21 L-phenylalanine + 15 L-tyrosine  (cytoplasm)

13051. KLMA_30650 folding into c
   KLMA 30650 peptide -> KLMA 30650 folding  (cytoplasm)

13052. KLMA_30650 Misfolding
   KLMA 30650 folding -> KLMA 30650 misfolding  (cytoplasm)

13053. KLMA_30650 Misfolding
   KLMA 30650 misfolding -> KLMA 30650 subunit  (cytoplasm)

13054. r_KLMA_30650_subunit_degradation
   279 ATP + 279 H2O + KLMA 30650 subunit -> 279 H+ + 279 ADP + 279 phosphate + 13 L-glycine + 13 L-serine + 17 L-glutamate + 7 L-glutamine + 12 L-aspartate + 21 L-alanine + 7 L-asparagine + 8 L-arginine + 10 L-threonine + 4 L-cysteine + 2 L-tryptophan + 4 L-methionine + 25 L-leucine + 13 L-valine + 18 L-isoleucine + 18 L-lysine + 11 L-proline + 5 L-histidine + 3 L-phenylalanine + 5 L-tyrosine  (cytoplasm)

13055. KLMA_30671 folding into c
   KLMA 30671 peptide -> KLMA 30671 folding  (cytoplasm)

13056. KLMA_30671 Misfolding
   KLMA 30671 folding -> KLMA 30671 misfolding  (cytoplasm)

13057. KLMA_30671 Misfolding
   KLMA 30671 misfolding -> KLMA 30671 subunit  (cytoplasm)

13058. r_KLMA_30671_subunit_degradation
   487 ATP + 487 H2O + KLMA 30671 subunit -> 487 H+ + 487 ADP + 487 phosphate + 29 L-glycine + 26 L-serine + 33 L-glutamate + 8 L-glutamine + 23 L-aspartate + 36 L-alanine + 14 L-asparagine + 17 L-arginine + 19 L-threonine + 3 L-cysteine + 5 L-tryptophan + 11 L-methionine + 26 L-leucine + 24 L-valine + 13 L-isoleucine + 27 L-lysine + 12 L-proline + 11 L-histidine + 19 L-phenylalanine + 20 L-tyrosine  (cytoplasm)

13059. KLMA_30687 folding into c
   KLMA 30687 peptide -> KLMA 30687 folding  (cytoplasm)

13060. KLMA_30687 Misfolding
   KLMA 30687 folding -> KLMA 30687 misfolding  (cytoplasm)

13061. KLMA_30687 Misfolding
   KLMA 30687 misfolding -> KLMA 30687 subunit  (cytoplasm)

13062. r_KLMA_30687_subunit_degradation
   583 ATP + 583 H2O + KLMA 30687 subunit -> 583 H+ + 583 ADP + 583 phosphate + 33 L-glycine + 20 L-serine + 31 L-glutamate + 13 L-glutamine + 27 L-aspartate + 51 L-alanine + 16 L-asparagine + 13 L-arginine + 24 L-threonine + 11 L-cysteine + 4 L-tryptophan + 11 L-methionine + 42 L-leucine + 33 L-valine + 30 L-isoleucine + 32 L-lysine + 12 L-proline + 15 L-histidine + 18 L-phenylalanine + 14 L-tyrosine  (cytoplasm)

13063. KLMA_30697 folding into c
   KLMA 30697 peptide -> KLMA 30697 folding  (cytoplasm)

13064. KLMA_30697 Misfolding
   KLMA 30697 folding -> KLMA 30697 misfolding  (cytoplasm)

13065. KLMA_30697 Misfolding
   KLMA 30697 misfolding -> KLMA 30697 subunit  (cytoplasm)

13066. r_KLMA_30697_subunit_degradation
   1030 ATP + 1030 H2O + KLMA 30697 subunit -> 1030 H+ + 1030 ADP + 1030 phosphate + 79 L-glycine + 43 L-serine + 52 L-glutamate + 24 L-glutamine + 45 L-aspartate + 67 L-alanine + 38 L-asparagine + 16 L-arginine + 46 L-threonine + 6 L-cysteine + 5 L-tryptophan + 14 L-methionine + 72 L-leucine + 72 L-valine + 53 L-isoleucine + 60 L-lysine + 40 L-proline + 12 L-histidine + 29 L-phenylalanine + 21 L-tyrosine  (cytoplasm)

13067. KLMA_30705 folding into c
   KLMA 30705 peptide -> KLMA 30705 folding  (cytoplasm)

13068. KLMA_30705 Misfolding
   KLMA 30705 folding -> KLMA 30705 misfolding  (cytoplasm)

13069. KLMA_30705 Misfolding
   KLMA 30705 misfolding -> KLMA 30705 subunit  (cytoplasm)

13070. r_KLMA_30705_subunit_degradation
   497 ATP + 497 H2O + KLMA 30705 subunit -> 497 H+ + 497 ADP + 497 phosphate + 18 L-glycine + 30 L-serine + 22 L-glutamate + 11 L-glutamine + 26 L-aspartate + 22 L-alanine + 20 L-asparagine + 21 L-arginine + 17 L-threonine + 14 L-cysteine + 5 L-tryptophan + 6 L-methionine + 35 L-leucine + 24 L-valine + 29 L-isoleucine + 33 L-lysine + 13 L-proline + 7 L-histidine + 18 L-phenylalanine + 13 L-tyrosine  (cytoplasm)

13071. KLMA_30709 folding into c
   KLMA 30709 peptide -> KLMA 30709 folding  (cytoplasm)

13072. KLMA_30709 Misfolding
   KLMA 30709 folding -> KLMA 30709 misfolding  (cytoplasm)

13073. KLMA_30709 Misfolding
   KLMA 30709 misfolding -> KLMA 30709 subunit  (cytoplasm)

13074. r_KLMA_30709_subunit_degradation
   917 ATP + 917 H2O + KLMA 30709 subunit -> 917 H+ + 917 ADP + 917 phosphate + 36 L-glycine + 34 L-serine + 57 L-glutamate + 18 L-glutamine + 49 L-aspartate + 48 L-alanine + 37 L-asparagine + 35 L-arginine + 34 L-threonine + 6 L-cysteine + 12 L-tryptophan + 13 L-methionine + 64 L-leucine + 49 L-valine + 47 L-isoleucine + 67 L-lysine + 30 L-proline + 16 L-histidine + 29 L-phenylalanine + 26 L-tyrosine  (cytoplasm)

13075. KLMA_30719 folding into c
   KLMA 30719 peptide -> KLMA 30719 folding  (cytoplasm)

13076. KLMA_30719 Misfolding
   KLMA 30719 folding -> KLMA 30719 misfolding  (cytoplasm)

13077. KLMA_30719 Misfolding
   KLMA 30719 misfolding -> KLMA 30719 subunit  (cytoplasm)

13078. r_KLMA_30719_subunit_degradation
   705 ATP + 705 H2O + KLMA 30719 subunit -> 705 H+ + 705 ADP + 705 phosphate + 37 L-glycine + 38 L-serine + 43 L-glutamate + 11 L-glutamine + 24 L-aspartate + 45 L-alanine + 27 L-asparagine + 24 L-arginine + 39 L-threonine + 10 L-cysteine + 9 L-tryptophan + 15 L-methionine + 42 L-leucine + 30 L-valine + 34 L-isoleucine + 30 L-lysine + 30 L-proline + 15 L-histidine + 19 L-phenylalanine + 22 L-tyrosine  (cytoplasm)

13079. KLMA_30726 folding into c
   KLMA 30726 peptide -> KLMA 30726 folding  (cytoplasm)

13080. KLMA_30726 Misfolding
   KLMA 30726 folding -> KLMA 30726 misfolding  (cytoplasm)

13081. KLMA_30726 Misfolding
   KLMA 30726 misfolding -> KLMA 30726 subunit  (cytoplasm)

13082. r_KLMA_30726_subunit_degradation
   275 ATP + 275 H2O + KLMA 30726 subunit -> 275 H+ + 275 ADP + 275 phosphate + 11 L-glycine + 17 L-serine + 14 L-glutamate + 8 L-glutamine + 9 L-aspartate + 15 L-alanine + 15 L-asparagine + 8 L-arginine + 11 L-threonine + 6 L-cysteine + 2 L-tryptophan + 2 L-methionine + 19 L-leucine + 19 L-valine + 20 L-isoleucine + 10 L-lysine + 6 L-proline + 3 L-histidine + 13 L-phenylalanine + 5 L-tyrosine  (cytoplasm)

13083. KLMA_30728_Post_translation_PSTA_sec_RAC_complex
   KLMA 30728 peptide -> KLMA 30728 translocate 1  (cytoplasm)

13084. KLMA_30728_Post_translation_PSTA_sec_Ssa1_Ydj1_Snl1_complex
   ATP + H2O + KLMA 30728 translocate 1 -> H+ + ADP + phosphate + KLMA 30728 translocate 2  (cytoplasm)

13085. KLMA_30728_Post_translation_PSTA_sec_SEC61SEC63C_complex
   KLMA 30728 translocate 2 -> KLMA 30728 translocate 3  (cytoplasm)

13086. KLMA_40003 signal peptide recognition
   KLMA 40003 peptide -> KLMA 40003 translocate 1  (cytoplasm)

13087. KLMA_40003 signal peptide recognition
   KLMA 40003 translocate 1 -> KLMA 40003 translocate 2  (cytoplasm)

13088. Biding of KLMA_40003-SRPC-SRC to the translocator SEC61C SRCPC and SRC dissociation
   2 H2O + 2 GTP + KLMA 40003 translocate 2 -> H+ + 2 phosphate + 2 GDP + KLMA 40003 translocate 3  (cytoplasm)

13089. Biding of KLMA_40003-SRPC-SRC to the translocator SEC61C alternative SRCPC and SRC dissociation
   2 H2O + 2 GTP + KLMA 40003 translocate 2 -> H+ + 2 phosphate + 2 GDP + KLMA 40003 translocate 3  (cytoplasm)

13090. KLMA_40006_Post_translation_PSTA_sec_RAC_complex
   KLMA 40006 peptide -> KLMA 40006 translocate 1  (cytoplasm)

13091. KLMA_40006_Post_translation_PSTA_sec_Ssa1_Ydj1_Snl1_complex
   ATP + H2O + KLMA 40006 translocate 1 -> H+ + ADP + phosphate + KLMA 40006 translocate 2  (cytoplasm)

13092. KLMA_40006_Post_translation_PSTA_sec_SEC61SEC63C_complex
   KLMA 40006 translocate 2 -> KLMA 40006 translocate 3  (cytoplasm)

13093. KLMA_40007 folding into c
   KLMA 40007 peptide -> KLMA 40007 folding  (cytoplasm)

13094. KLMA_40007 Misfolding
   KLMA 40007 folding -> KLMA 40007 misfolding  (cytoplasm)

13095. KLMA_40007 Misfolding
   KLMA 40007 misfolding -> KLMA 40007 subunit  (cytoplasm)

13096. r_KLMA_40007_subunit_degradation
   1671 ATP + 1671 H2O + KLMA 40007 subunit -> 1671 H+ + 1671 ADP + 1671 phosphate + 117 L-glycine + 104 L-serine + 80 L-glutamate + 33 L-glutamine + 80 L-aspartate + 74 L-alanine + 65 L-asparagine + 56 L-arginine + 87 L-threonine + 18 L-cysteine + 5 L-tryptophan + 28 L-methionine + 112 L-leucine + 84 L-valine + 101 L-isoleucine + 77 L-lysine + 58 L-proline + 24 L-histidine + 55 L-phenylalanine + 29 L-tyrosine  (cytoplasm)

13097. KLMA_40009 signal peptide recognition
   KLMA 40009 peptide -> KLMA 40009 translocate 1  (cytoplasm)

13098. KLMA_40009 signal peptide recognition
   KLMA 40009 translocate 1 -> KLMA 40009 translocate 2  (cytoplasm)

13099. Biding of KLMA_40009-SRPC-SRC to the translocator SEC61C SRCPC and SRC dissociation
   2 H2O + 2 GTP + KLMA 40009 translocate 2 -> H+ + 2 phosphate + 2 GDP + KLMA 40009 translocate 3  (cytoplasm)

13100. Biding of KLMA_40009-SRPC-SRC to the translocator SEC61C alternative SRCPC and SRC dissociation
   2 H2O + 2 GTP + KLMA 40009 translocate 2 -> H+ + 2 phosphate + 2 GDP + KLMA 40009 translocate 3  (cytoplasm)

13101. KLMA_40016 folding into c
   KLMA 40016 peptide -> KLMA 40016 folding  (cytoplasm)

13102. KLMA_40016 Misfolding
   KLMA 40016 folding -> KLMA 40016 misfolding  (cytoplasm)

13103. KLMA_40016 Misfolding
   KLMA 40016 misfolding -> KLMA 40016 subunit  (cytoplasm)

13104. r_KLMA_40016_subunit_degradation
   578 ATP + 578 H2O + KLMA 40016 subunit -> 578 H+ + 578 ADP + 578 phosphate + 32 L-glycine + 39 L-serine + 29 L-glutamate + 9 L-glutamine + 31 L-aspartate + 40 L-alanine + 10 L-asparagine + 14 L-arginine + 23 L-threonine + 4 L-cysteine + 6 L-tryptophan + 10 L-methionine + 45 L-leucine + 32 L-valine + 28 L-isoleucine + 35 L-lysine + 21 L-proline + 6 L-histidine + 11 L-phenylalanine + 21 L-tyrosine  (cytoplasm)

13105. KLMA_40018 folding into c
   KLMA 40018 peptide -> KLMA 40018 folding  (cytoplasm)

13106. KLMA_40018 Misfolding
   KLMA 40018 folding -> KLMA 40018 misfolding  (cytoplasm)

13107. KLMA_40018 Misfolding
   KLMA 40018 misfolding -> KLMA 40018 subunit  (cytoplasm)

13108. r_KLMA_40018_subunit_degradation
   1684 ATP + 1684 H2O + KLMA 40018 subunit -> 1684 H+ + 1684 ADP + 1684 phosphate + 115 L-glycine + 99 L-serine + 81 L-glutamate + 43 L-glutamine + 84 L-aspartate + 81 L-alanine + 65 L-asparagine + 60 L-arginine + 82 L-threonine + 17 L-cysteine + 6 L-tryptophan + 26 L-methionine + 105 L-leucine + 91 L-valine + 101 L-isoleucine + 66 L-lysine + 60 L-proline + 31 L-histidine + 57 L-phenylalanine + 27 L-tyrosine  (cytoplasm)

13109. KLMA_40019 signal peptide recognition
   KLMA 40019 peptide -> KLMA 40019 translocate 1  (cytoplasm)

13110. KLMA_40019 signal peptide recognition
   KLMA 40019 translocate 1 -> KLMA 40019 translocate 2  (cytoplasm)

13111. Biding of KLMA_40019-SRPC-SRC to the translocator SEC61C SRCPC and SRC dissociation
   2 H2O + 2 GTP + KLMA 40019 translocate 2 -> H+ + 2 phosphate + 2 GDP + KLMA 40019 translocate 3  (cytoplasm)

13112. Biding of KLMA_40019-SRPC-SRC to the translocator SEC61C alternative SRCPC and SRC dissociation
   2 H2O + 2 GTP + KLMA 40019 translocate 2 -> H+ + 2 phosphate + 2 GDP + KLMA 40019 translocate 3  (cytoplasm)

13113. KLMA_40026 folding into c
   KLMA 40026 peptide -> KLMA 40026 folding  (cytoplasm)

13114. KLMA_40026 Misfolding
   KLMA 40026 folding -> KLMA 40026 misfolding  (cytoplasm)

13115. KLMA_40026 Misfolding
   KLMA 40026 misfolding -> KLMA 40026 subunit  (cytoplasm)

13116. r_KLMA_40026_subunit_degradation
   456 ATP + 456 H2O + KLMA 40026 subunit -> 456 H+ + 456 ADP + 456 phosphate + 24 L-glycine + 20 L-serine + 17 L-glutamate + 15 L-glutamine + 21 L-aspartate + 32 L-alanine + 16 L-asparagine + 12 L-arginine + 19 L-threonine + 2 L-cysteine + 5 L-tryptophan + 7 L-methionine + 30 L-leucine + 26 L-valine + 24 L-isoleucine + 23 L-lysine + 20 L-proline + 13 L-histidine + 17 L-phenylalanine + 9 L-tyrosine  (cytoplasm)

13117. KLMA_40044 folding into c
   KLMA 40044 peptide -> KLMA 40044 folding  (cytoplasm)

13118. KLMA_40044 Misfolding
   KLMA 40044 folding -> KLMA 40044 misfolding  (cytoplasm)

13119. KLMA_40044 Misfolding
   KLMA 40044 misfolding -> KLMA 40044 subunit  (cytoplasm)

13120. r_KLMA_40044_subunit_degradation
   431 ATP + 431 H2O + KLMA 40044 subunit -> 431 H+ + 431 ADP + 431 phosphate + 26 L-glycine + 17 L-serine + 20 L-glutamate + 16 L-glutamine + 29 L-aspartate + 14 L-alanine + 11 L-asparagine + 21 L-arginine + 20 L-threonine + 10 L-cysteine + 5 L-tryptophan + 8 L-methionine + 21 L-leucine + 29 L-valine + 18 L-isoleucine + 19 L-lysine + 12 L-proline + 16 L-histidine + 9 L-phenylalanine + 12 L-tyrosine  (cytoplasm)

13121. KLMA_40046 folding into c
   KLMA 40046 peptide -> KLMA 40046 folding  (cytoplasm)

13122. KLMA_40046 Misfolding
   KLMA 40046 folding -> KLMA 40046 misfolding  (cytoplasm)

13123. KLMA_40046 Misfolding
   KLMA 40046 misfolding -> KLMA 40046 subunit  (cytoplasm)

13124. r_KLMA_40046_subunit_degradation
   618 ATP + 618 H2O + KLMA 40046 subunit -> 618 H+ + 618 ADP + 618 phosphate + 31 L-glycine + 47 L-serine + 29 L-glutamate + 16 L-glutamine + 28 L-aspartate + 35 L-alanine + 27 L-asparagine + 23 L-arginine + 22 L-threonine + 4 L-cysteine + 3 L-tryptophan + 15 L-methionine + 35 L-leucine + 32 L-valine + 32 L-isoleucine + 27 L-lysine + 29 L-proline + 15 L-histidine + 11 L-phenylalanine + 16 L-tyrosine  (cytoplasm)

13125. KLMA_40053 folding into c
   KLMA 40053 peptide -> KLMA 40053 folding  (cytoplasm)

13126. KLMA_40053 Misfolding
   KLMA 40053 folding -> KLMA 40053 misfolding  (cytoplasm)

13127. KLMA_40053 Misfolding
   KLMA 40053 misfolding -> KLMA 40053 subunit  (cytoplasm)

13128. r_KLMA_40053_subunit_degradation
   751 ATP + 751 H2O + KLMA 40053 subunit -> 751 H+ + 751 ADP + 751 phosphate + 28 L-glycine + 48 L-serine + 30 L-glutamate + 25 L-glutamine + 35 L-aspartate + 26 L-alanine + 32 L-asparagine + 28 L-arginine + 33 L-threonine + 10 L-cysteine + 7 L-tryptophan + 11 L-methionine + 67 L-leucine + 34 L-valine + 51 L-isoleucine + 23 L-lysine + 28 L-proline + 11 L-histidine + 26 L-phenylalanine + 26 L-tyrosine  (cytoplasm)

13129. KLMA_40055 folding into c
   KLMA 40055 peptide -> KLMA 40055 folding  (cytoplasm)

13130. KLMA_40055 Misfolding
   KLMA 40055 folding -> KLMA 40055 misfolding  (cytoplasm)

13131. KLMA_40055 Misfolding
   KLMA 40055 misfolding -> KLMA 40055 subunit  (cytoplasm)

13132. r_KLMA_40055_subunit_degradation
   439 ATP + 439 H2O + KLMA 40055 subunit -> 439 H+ + 439 ADP + 439 phosphate + 28 L-glycine + 27 L-serine + 17 L-glutamate + 10 L-glutamine + 19 L-aspartate + 23 L-alanine + 8 L-asparagine + 13 L-arginine + 14 L-threonine + 2 L-cysteine + 2 L-tryptophan + 7 L-methionine + 40 L-leucine + 34 L-valine + 22 L-isoleucine + 28 L-lysine + 16 L-proline + 9 L-histidine + 12 L-phenylalanine + 8 L-tyrosine  (cytoplasm)

13133. KLMA_40070 signal peptide recognition
   KLMA 40070 peptide -> KLMA 40070 translocate 1  (cytoplasm)

13134. KLMA_40070 signal peptide recognition
   KLMA 40070 translocate 1 -> KLMA 40070 translocate 2  (cytoplasm)

13135. Biding of KLMA_40070-SRPC-SRC to the translocator SEC61C SRCPC and SRC dissociation
   2 H2O + 2 GTP + KLMA 40070 translocate 2 -> H+ + 2 phosphate + 2 GDP + KLMA 40070 translocate 3  (cytoplasm)

13136. Biding of KLMA_40070-SRPC-SRC to the translocator SEC61C alternative SRCPC and SRC dissociation
   2 H2O + 2 GTP + KLMA 40070 translocate 2 -> H+ + 2 phosphate + 2 GDP + KLMA 40070 translocate 3  (cytoplasm)

13137. KLMA_40081 folding into c
   KLMA 40081 peptide -> KLMA 40081 folding  (cytoplasm)

13138. KLMA_40081 Misfolding
   KLMA 40081 folding -> KLMA 40081 misfolding  (cytoplasm)

13139. KLMA_40081 Misfolding
   KLMA 40081 misfolding -> KLMA 40081 subunit  (cytoplasm)

13140. r_KLMA_40081_subunit_degradation
   767 ATP + 767 H2O + KLMA 40081 subunit -> 767 H+ + 767 ADP + 767 phosphate + 34 L-glycine + 41 L-serine + 35 L-glutamate + 20 L-glutamine + 38 L-aspartate + 63 L-alanine + 25 L-asparagine + 28 L-arginine + 26 L-threonine + 6 L-cysteine + 6 L-tryptophan + 8 L-methionine + 55 L-leucine + 46 L-valine + 33 L-isoleucine + 43 L-lysine + 31 L-proline + 12 L-histidine + 22 L-phenylalanine + 19 L-tyrosine  (cytoplasm)

13141. KLMA_40084 signal peptide recognition
   KLMA 40084 peptide -> KLMA 40084 translocate 1  (cytoplasm)

13142. KLMA_40084 signal peptide recognition
   KLMA 40084 translocate 1 -> KLMA 40084 translocate 2  (cytoplasm)

13143. Biding of KLMA_40084-SRPC-SRC to the translocator SEC61C SRCPC and SRC dissociation
   2 H2O + 2 GTP + KLMA 40084 translocate 2 -> H+ + 2 phosphate + 2 GDP + KLMA 40084 translocate 3  (cytoplasm)

13144. Biding of KLMA_40084-SRPC-SRC to the translocator SEC61C alternative SRCPC and SRC dissociation
   2 H2O + 2 GTP + KLMA 40084 translocate 2 -> H+ + 2 phosphate + 2 GDP + KLMA 40084 translocate 3  (cytoplasm)

13145. KLMA_40087 signal peptide recognition
   KLMA 40087 peptide -> KLMA 40087 translocate 1  (cytoplasm)

13146. KLMA_40087 signal peptide recognition
   KLMA 40087 translocate 1 -> KLMA 40087 translocate 2  (cytoplasm)

13147. Biding of KLMA_40087-SRPC-SRC to the translocator SEC61C SRCPC and SRC dissociation
   2 H2O + 2 GTP + KLMA 40087 translocate 2 -> H+ + 2 phosphate + 2 GDP + KLMA 40087 translocate 3  (cytoplasm)

13148. Biding of KLMA_40087-SRPC-SRC to the translocator SEC61C alternative SRCPC and SRC dissociation
   2 H2O + 2 GTP + KLMA 40087 translocate 2 -> H+ + 2 phosphate + 2 GDP + KLMA 40087 translocate 3  (cytoplasm)

13149. KLMA_40090 folding into c
   KLMA 40090 peptide -> KLMA 40090 folding  (cytoplasm)

13150. KLMA_40090 Misfolding
   KLMA 40090 folding -> KLMA 40090 misfolding  (cytoplasm)

13151. KLMA_40090 Misfolding
   KLMA 40090 misfolding -> KLMA 40090 subunit  (cytoplasm)

13152. r_KLMA_40090_subunit_degradation
   296 ATP + 296 H2O + KLMA 40090 subunit -> 296 H+ + 296 ADP + 296 phosphate + 19 L-glycine + 16 L-serine + 11 L-glutamate + 11 L-glutamine + 11 L-aspartate + 19 L-alanine + 11 L-asparagine + 6 L-arginine + 10 L-threonine + 3 L-tryptophan + 8 L-methionine + 21 L-leucine + 15 L-valine + 11 L-isoleucine + 11 L-lysine + 15 L-proline + 9 L-histidine + 17 L-phenylalanine + 5 L-tyrosine  (cytoplasm)

13153. KLMA_40096_Post_translation_PSTA_sec_RAC_complex
   KLMA 40096 peptide -> KLMA 40096 translocate 1  (cytoplasm)

13154. KLMA_40096_Post_translation_PSTA_sec_Ssa1_Ydj1_Snl1_complex
   ATP + H2O + KLMA 40096 translocate 1 -> H+ + ADP + phosphate + KLMA 40096 translocate 2  (cytoplasm)

13155. KLMA_40096_Post_translation_PSTA_sec_SEC61SEC63C_complex
   KLMA 40096 translocate 2 -> KLMA 40096 translocate 3  (cytoplasm)

13156. KLMA_40102 folding into c
   KLMA 40102 peptide -> KLMA 40102 folding  (cytoplasm)

13157. KLMA_40102 Misfolding
   KLMA 40102 folding -> KLMA 40102 misfolding  (cytoplasm)

13158. KLMA_40102 Misfolding
   KLMA 40102 misfolding -> KLMA 40102 subunit  (cytoplasm)

13159. r_KLMA_40102_subunit_degradation
   452 ATP + 452 H2O + KLMA 40102 subunit -> 452 H+ + 452 ADP + 452 phosphate + 37 L-glycine + 22 L-serine + 20 L-glutamate + 10 L-glutamine + 20 L-aspartate + 35 L-alanine + 13 L-asparagine + 8 L-arginine + 16 L-threonine + 8 L-cysteine + 5 L-tryptophan + 7 L-methionine + 26 L-leucine + 33 L-valine + 24 L-isoleucine + 25 L-lysine + 13 L-proline + 6 L-histidine + 8 L-phenylalanine + 13 L-tyrosine  (cytoplasm)

13160. KLMA_40103_Post_translation_PSTA_sec_RAC_complex
   KLMA 40103 peptide -> KLMA 40103 translocate 1  (cytoplasm)

13161. KLMA_40103_Post_translation_PSTA_sec_Ssa1_Ydj1_Snl1_complex
   ATP + H2O + KLMA 40103 translocate 1 -> H+ + ADP + phosphate + KLMA 40103 translocate 2  (cytoplasm)

13162. KLMA_40103_Post_translation_PSTA_sec_SEC61SEC63C_complex
   KLMA 40103 translocate 2 -> KLMA 40103 translocate 3  (cytoplasm)

13163. KLMA_40105 folding into c
   KLMA 40105 peptide -> KLMA 40105 folding  (cytoplasm)

13164. KLMA_40105 Misfolding
   KLMA 40105 folding -> KLMA 40105 misfolding  (cytoplasm)

13165. KLMA_40105 Misfolding
   KLMA 40105 misfolding -> KLMA 40105 subunit  (cytoplasm)

13166. r_KLMA_40105_subunit_degradation
   635 ATP + 635 H2O + KLMA 40105 subunit -> 635 H+ + 635 ADP + 635 phosphate + 39 L-glycine + 46 L-serine + 17 L-glutamate + 29 L-glutamine + 40 L-aspartate + 27 L-alanine + 31 L-asparagine + 15 L-arginine + 22 L-threonine + 4 L-cysteine + 18 L-tryptophan + 9 L-methionine + 27 L-leucine + 39 L-valine + 22 L-isoleucine + 31 L-lysine + 17 L-proline + 10 L-histidine + 26 L-phenylalanine + 21 L-tyrosine  (cytoplasm)

13167. KLMA_40107 folding into c
   KLMA 40107 peptide -> KLMA 40107 folding  (cytoplasm)

13168. KLMA_40107 Misfolding
   KLMA 40107 folding -> KLMA 40107 misfolding  (cytoplasm)

13169. KLMA_40107 Misfolding
   KLMA 40107 misfolding -> KLMA 40107 subunit  (cytoplasm)

13170. r_KLMA_40107_subunit_degradation
   483 ATP + 483 H2O + KLMA 40107 subunit -> 483 H+ + 483 ADP + 483 phosphate + 33 L-glycine + 22 L-serine + 21 L-glutamate + 15 L-glutamine + 31 L-aspartate + 26 L-alanine + 15 L-asparagine + 23 L-arginine + 18 L-threonine + 7 L-cysteine + 3 L-tryptophan + 8 L-methionine + 35 L-leucine + 21 L-valine + 30 L-isoleucine + 25 L-lysine + 15 L-proline + 6 L-histidine + 10 L-phenylalanine + 9 L-tyrosine  (cytoplasm)

13171. KLMA_40111_Post_translation_PSTA_sec_RAC_complex
   KLMA 40111 peptide -> KLMA 40111 translocate 1  (cytoplasm)

13172. KLMA_40111_Post_translation_PSTA_sec_Ssa1_Ydj1_Snl1_complex
   ATP + H2O + KLMA 40111 translocate 1 -> H+ + ADP + phosphate + KLMA 40111 translocate 2  (cytoplasm)

13173. KLMA_40111_Post_translation_PSTA_sec_SEC61SEC63C_complex
   KLMA 40111 translocate 2 -> KLMA 40111 translocate 3  (cytoplasm)

13174. KLMA_40115 folding into c
   KLMA 40115 peptide -> KLMA 40115 folding  (cytoplasm)

13175. KLMA_40115 Misfolding
   KLMA 40115 folding -> KLMA 40115 misfolding  (cytoplasm)

13176. KLMA_40115 Misfolding
   KLMA 40115 misfolding -> KLMA 40115 subunit  (cytoplasm)

13177. r_KLMA_40115_subunit_degradation
   419 ATP + 419 H2O + KLMA 40115 subunit -> 419 H+ + 419 ADP + 419 phosphate + 25 L-glycine + 14 L-serine + 24 L-glutamate + 10 L-glutamine + 24 L-aspartate + 14 L-alanine + 12 L-asparagine + 21 L-arginine + 23 L-threonine + 3 L-cysteine + 7 L-tryptophan + 11 L-methionine + 28 L-leucine + 18 L-valine + 14 L-isoleucine + 18 L-lysine + 20 L-proline + 12 L-histidine + 15 L-phenylalanine + 11 L-tyrosine  (cytoplasm)

13178. KLMA_40122 folding into c
   KLMA 40122 peptide -> KLMA 40122 folding  (cytoplasm)

13179. KLMA_40122 Misfolding
   KLMA 40122 folding -> KLMA 40122 misfolding  (cytoplasm)

13180. KLMA_40122 Misfolding
   KLMA 40122 misfolding -> KLMA 40122 subunit  (cytoplasm)

13181. r_KLMA_40122_subunit_degradation
   845 ATP + 845 H2O + KLMA 40122 subunit -> 845 H+ + 845 ADP + 845 phosphate + 34 L-glycine + 30 L-serine + 60 L-glutamate + 24 L-glutamine + 39 L-aspartate + 39 L-alanine + 27 L-asparagine + 37 L-arginine + 36 L-threonine + 8 L-cysteine + 2 L-tryptophan + 25 L-methionine + 55 L-leucine + 37 L-valine + 37 L-isoleucine + 54 L-lysine + 36 L-proline + 17 L-histidine + 34 L-phenylalanine + 20 L-tyrosine  (cytoplasm)

13182. KLMA_40123_Post_translation_PSTA_sec_RAC_complex
   KLMA 40123 peptide -> KLMA 40123 translocate 1  (cytoplasm)

13183. KLMA_40123_Post_translation_PSTA_sec_Ssa1_Ydj1_Snl1_complex
   ATP + H2O + KLMA 40123 translocate 1 -> H+ + ADP + phosphate + KLMA 40123 translocate 2  (cytoplasm)

13184. KLMA_40123_Post_translation_PSTA_sec_SEC61SEC63C_complex
   KLMA 40123 translocate 2 -> KLMA 40123 translocate 3  (cytoplasm)

13185. KLMA_40124 folding into c
   KLMA 40124 peptide -> KLMA 40124 folding  (cytoplasm)

13186. KLMA_40124 Misfolding
   KLMA 40124 folding -> KLMA 40124 misfolding  (cytoplasm)

13187. KLMA_40124 Misfolding
   KLMA 40124 misfolding -> KLMA 40124 subunit  (cytoplasm)

13188. r_KLMA_40124_subunit_degradation
   458 ATP + 458 H2O + KLMA 40124 subunit -> 458 H+ + 458 ADP + 458 phosphate + 19 L-glycine + 24 L-serine + 27 L-glutamate + 17 L-glutamine + 20 L-aspartate + 16 L-alanine + 20 L-asparagine + 26 L-arginine + 28 L-threonine + 7 L-cysteine + 4 L-tryptophan + 10 L-methionine + 25 L-leucine + 20 L-valine + 18 L-isoleucine + 22 L-lysine + 14 L-proline + 11 L-histidine + 16 L-phenylalanine + 10 L-tyrosine  (cytoplasm)

13189. KLMA_40125 folding into c
   KLMA 40125 peptide -> KLMA 40125 folding  (cytoplasm)

13190. KLMA_40125 Misfolding
   KLMA 40125 folding -> KLMA 40125 misfolding  (cytoplasm)

13191. KLMA_40125 Misfolding
   KLMA 40125 misfolding -> KLMA 40125 subunit  (cytoplasm)

13192. r_KLMA_40125_subunit_degradation
   322 ATP + 322 H2O + KLMA 40125 subunit -> 322 H+ + 322 ADP + 322 phosphate + 18 L-glycine + 15 L-serine + 17 L-glutamate + 9 L-glutamine + 15 L-aspartate + 28 L-alanine + 12 L-asparagine + 8 L-arginine + 13 L-threonine + L-cysteine + 3 L-tryptophan + 3 L-methionine + 17 L-leucine + 26 L-valine + 17 L-isoleucine + 21 L-lysine + 5 L-proline + 5 L-histidine + 11 L-phenylalanine + 5 L-tyrosine  (cytoplasm)

13193. KLMA_40126 signal peptide recognition
   KLMA 40126 peptide -> KLMA 40126 translocate 1  (cytoplasm)

13194. KLMA_40126 signal peptide recognition
   KLMA 40126 translocate 1 -> KLMA 40126 translocate 2  (cytoplasm)

13195. Biding of KLMA_40126-SRPC-SRC to the translocator SEC61C SRCPC and SRC dissociation
   2 H2O + 2 GTP + KLMA 40126 translocate 2 -> H+ + 2 phosphate + 2 GDP + KLMA 40126 translocate 3  (cytoplasm)

13196. Biding of KLMA_40126-SRPC-SRC to the translocator SEC61C alternative SRCPC and SRC dissociation
   2 H2O + 2 GTP + KLMA 40126 translocate 2 -> H+ + 2 phosphate + 2 GDP + KLMA 40126 translocate 3  (cytoplasm)

13197. KLMA_40133 folding into c
   KLMA 40133 peptide -> KLMA 40133 folding  (cytoplasm)

13198. KLMA_40133 Misfolding
   KLMA 40133 folding -> KLMA 40133 misfolding  (cytoplasm)

13199. KLMA_40133 Misfolding
   KLMA 40133 misfolding -> KLMA 40133 subunit  (cytoplasm)

13200. r_KLMA_40133_subunit_degradation
   1012 ATP + 1012 H2O + KLMA 40133 subunit -> 1012 H+ + 1012 ADP + 1012 phosphate + 65 L-glycine + 75 L-serine + 35 L-glutamate + 29 L-glutamine + 63 L-aspartate + 72 L-alanine + 27 L-asparagine + 37 L-arginine + 43 L-threonine + 18 L-cysteine + 9 L-tryptophan + 23 L-methionine + 64 L-leucine + 51 L-valine + 40 L-isoleucine + 39 L-lysine + 29 L-proline + 17 L-histidine + 25 L-phenylalanine + 19 L-tyrosine  (cytoplasm)

13201. KLMA_40147_Post_translation_PSTA_sec_RAC_complex
   KLMA 40147 peptide -> KLMA 40147 translocate 1  (cytoplasm)